Propanoate metabolism in Clostridium perfringens NCTC 8239
Subsystem of AGORA2 Clostridium perfringens NCTC 8239, a genome-scale metabolic model of Clostridium perfringens NCTC 8239, version 2.01. It holds 12 reactions and 21 genes.

reaction | equation | compartment | EC | gene rule | PMID
12PPDSDH: S Propane 1 2 diol dehydratase | (S)-propane-1,2-diol -> H2O + Propanal | cytosol | 4.2.1.28 | (AC7_RS02895 or I6G60_RS10800) or (AC7_RS02885 or I6G60_RS10790) or (AC7_RS02890 or I6G60_RS10795) | -
2HBO: 2-Hydroxybutyrate:NAD+ Oxidoreductase | 2-Hydroxybutyrate + NAD+ <-> 2-Oxobutanoate + H+ + NADH | cytosol | 1.1.1.27 | AC7_RS13620 or I6G60_RS00970 | -
OBTFL: 2-Oxobutanoate formate lyase | 2-Oxobutanoate + CoA -> Formate + Propanoyl-CoA | cytosol | 2.3.1.54 | AC7_RS13260 | -
LACCOAT: Lactoyl-CoA:propanoate CoA-transferase | L-lactate + Propanoyl-CoA <-> Lactoyl-CoA + Propionate | cytosol | 2.8.3.1 | - | -
LACCOAD: Lactoyl-CoA dehydratase | Lactoyl-CoA -> H2O + acryloyl-CoA(4-) | cytosol | 4.2.1.54 | - | -
PPCOA_FDX_OX: propanoyl-CoA:electron-transfer flavoprotein 2,3-oxidoreductase | Reduced ferredoxin + acryloyl-CoA(4-) <-> Oxidized ferredoxin + Propanoyl-CoA | cytosol | 1.3.8.7 | - | -
PTA2: Phosphate acetyltransferase | phosphate + Propanoyl-CoA -> CoA + Propanoyl phosphate | cytosol | 2.3.1.8 | pta or AC7_RS07905 | -
PPAKr: Propionate kinase | ADP + Propanoyl phosphate <-> ATP + Propionate | cytosol | 2.7.2.1 | WP_003471609.1 or WP_003472365.1 or AC7_RS10700 or AC7_RS07900 | -
PYRCT: S 2 Methyl 3 oxopropanoyl CoA pyruvate carboxyltransferase | (S)-methylmalonyl-CoA(5-) + Pyruvate <-> Oxaloacetate + Propanoyl-CoA | cytosol | - | AC7_RS12150 or WP_003453553.1 or pyrB | -
MALCOAPYRCT: Malonyl CoA pyruvate carboxytransferase | Malonyl-CoA + Pyruvate <-> Acetyl-CoA + Oxaloacetate | cytosol | - | pyrB or AC7_RS12150 or WP_003453553.1 | -
BFAPT: ATP:branched-chain-fatty-acid 1-phosphotransferase | ATP + H+ + Isobutyrate, 2-Methylpropanoate <-> 2-Methylpropanoyl phosphate + ADP | cytosol | - | WP_003465747.1 | -
MMSAD5: 3-Oxopropanoate:NADP+ oxidoreductase (decarboxylating, CoA-acetylating) | CoA + 3-oxopropanoate + NADP+ <-> H+ + Malonyl-CoA + NADPH | cytosol | - | WP_003471009.1 or AC7_RS00590 | -